1977873.0 (lanl/friendlyNets): Purine metabolism
Organism: Acinetobacter sp. ANC 3813
59 reactions and 51 genes.
The model file names no subsystems; reactions are grouped by the subsystem or pathway that their identifiers have in BiGG, VMH, KEGG or MetaCyc, so a group may be only a fragment of its pathway.

reaction | equation | compartment | EC | gene rule | PMID
XTP pyrophosphohydrolase | XTP + H2O → XMP + PPi + 2 H+ | cytosol | 3.6.1.-, 3.6.1.19, 3.6.1.66 | WP_086212889.1 | -
Xanthosine-5'-phosphate:L-glutamine amido-ligase (AMP-forming) | H2O + ATP + L-Glutamine + XMP → PPi + AMP + L-Glutamate + 3 H+ + GMP | cytosol | 6.3.5.2 | WP_086213898.1 or WP_086213898.1 | -
Guanosine 5'-monophosphate phosphohydrolase | GMP + H2O → Guanosine + Phosphate | cytosol | 3.1.3.5 | WP_086211415.1 or WP_086212285.1 or WP_086212801.1 | -
ATP:GMP phosphotransferase | ATP + H+ + GMP ⇌ ADP + GDP | cytosol | 2.7.4.8 | WP_086213135.1 | -
Xanthosine 5'-phosphate phosphohydrolase | H2O + XMP → Xanthosine + Phosphate | cytosol | 3.1.3.5 | WP_086211415.1 or WP_086212285.1 or WP_086212801.1 | -
IMP:NAD+ oxidoreductase | H2O + NAD + IMP ⇌ NADH + H+ + XMP | cytosol | 1.1.1.205 | WP_086211573.1 | -
Adenosine 3',5'-phosphate 5'-nucleotidohydrolase | cAMP + H2O ⇌ AMP + H+ | cytosol | 3.1.4.17, 3.1.4.53 | WP_086213212.1 | -
guanosine-3',5'-bis(diphosphate) 3'-diphosphohydrolase | Guanosine 3',5'-bis(diphosphate) + H2O → PPi + GDP | cytosol | 3.1.7.2 | WP_086213136.1 | -
ATP:AMP phosphotransferase | ATP + AMP + H+ ⇌ 2 ADP | cytosol | 2.7.4.3 | WP_086212470.1 | -
Allantoate amidinohydrolase | Allantoate + H2O ⇌ Urea + Ureidoglycolate | cytosol | 3.5.3.4 | WP_086211760.1 | -
Urea amidohydrolase | H2O + 2 H+ + Urea → CO2 + 2 NH3 | cytosol | 3.5.1.5 | (WP_086211768.1 and WP_086211769.1 and WP_086211770.1) or (WP_086211773.1 and WP_086211771.1 and WP_086211774.1 and WP_086211775.1) | -
(S)-ureidoglycolate urea-lyase (glyoxylate-forming) | Ureidoglycolate ⇌ Glyoxalate + Urea | cytosol | 4.3.2.3 | WP_086211761.1 | -
ATP:GDP phosphotransferase | ATP + GDP ⇌ ADP + GTP | cytosol | 2.7.4.6 | WP_086179247.1 | -
Adenosine 5'-monophosphate phosphohydrolase | H2O + AMP → Adenosine + Phosphate | cytosol | 3.1.3.5 | WP_086211415.1 or WP_086212285.1 | -
Adenosine aminohydrolase | H2O + H+ + Adenosine → NH3 + Inosine | cytosol | 3.5.4.4 | WP_086211213.1 | -
P1,P4-bis(5'-adenosyl)-tetraphosphate nucleotidebisphosphohydrolase | AppppA + H2O → 2 ADP | cytosol | 3.6.1.41 | WP_086212755.1 | -
ATP:IDP phosphotransferase | IDP + ATP ⇌ ADP + ITP | cytosol | 2.7.4.6 | WP_086179247.1 | -
Inosine 5'-triphosphate pyrophosphohydrolase | ITP + H2O → PPi + 2 H+ + IMP | cytosol | 3.6.1.-, 3.6.1.19, 3.6.1.8 | WP_086212889.1 | -
IMP:L-aspartate ligase (GDP-forming) | GTP + L-Aspartate + IMP → Phosphate + GDP + 2 H+ + Adenylosuccinate | cytosol | 6.3.4.4 | WP_086211201.1 | -
N6-(1,2-dicarboxyethyl)AMP AMP-lyase (fumarate-forming) | Adenylosuccinate ⇌ AMP + Fumarate | cytosol | 4.3.2.2 | WP_086212293.1 or WP_086212293.1 | -
1-(5'-Phosphoribosyl)-5-amino-4-(N-succinocarboxamide)-imidazole AMP-lyase | SAICAR ⇌ H+ + Fumarate + AICAR | cytosol | 4.3.2.2 | WP_086212293.1 | -
1-(5'-Phosphoribosyl)-5-amino-4-imidazolecarboxamide:pyrophosphate phosphoribosyltransferase | AICAR + PPi + H+ ⇌ 5-Amino-4-imidazolecarboxyamide + PRPP | cytosol | 2.4.2.7 | WP_086212536.1 | -
IMP:diphosphate phospho-D-ribosyltransferase | PRPP + HYXN → IMP + PPi + H+ | cytosol | 2.4.2.8 | WP_086214461.1 | -
Inosine 5'-monophosphate phosphohydrolase | H2O + IMP → Phosphate + Inosine | cytosol | 3.1.3.5, 3.1.3.99 | WP_086211415.1 or WP_086212801.1 or WP_086212285.1 | -
IMP 1,2-hydrolase (decyclizing) | H2O + IMP ⇌ FAICAR | cytosol | 2.1.2.3, 3.5.4.10 | WP_086211954.1 | -
10-Formyltetrahydrofolate:5'-phosphoribosyl-5-amino-4-imidazolecarboxamide formyltransferase | 10-Formyltetrahydrofolate + AICAR ⇌ Tetrahydrofolate + FAICAR | cytosol | 2.1.2.3 | WP_086211954.1 | -
10-Formyltetrahydrofolate:5'-phosphoribosylglycinamide formyltransferase | 10-Formyltetrahydrofolate + GAR ⇌ H+ + Tetrahydrofolate + N-Formyl-GAR | cytosol | 2.1.2.2 | WP_086212408.1 | -
5'-Phosphoribosylformylglycinamide:L-glutamine amido-ligase (ADP-forming) | H2O + ATP + L-Glutamine + N-Formyl-GAR → ADP + Phosphate + L-Glutamate + H+ + 5'-Phosphoribosylformylglycinamidine | cytosol | 6.3.5.3 | WP_086212383.1 and WP_086212383.1 | -
2-(Formamido)-N1-(5-phosphoribosyl)acetamidine cyclo-ligase (ADP-forming) | 5'-Phosphoribosylformylglycinamidine + ATP → AIR + ADP + Phosphate + H+ | cytosol | 6.3.3.1 | WP_086212407.1 | -
5-amino-1-(5-phospho-D-ribosyl)imidazole:carbon-dioxide ligase (ADP-forming) | ATP + H2CO3 + AIR → ADP + Phosphate + H+ + 5-phosphoribosyl-5-carboxyaminoimidazole | cytosol | 6.3.4.18 | WP_086214471.1 | -
5-carboxyamino-1-(5-phospho-D-ribosyl)imidazole carboxymutase | 5-phosphoribosyl-5-carboxyaminoimidazole ⇌ 5'-Phosphoribosyl-4-carboxy-5-aminoimidazole | cytosol | 5.4.99.18 | WP_086214477.1 | -
1-(5-Phosphoribosyl)-5-amino-4-carboxyimidazole:L-aspartate ligase (ADP-forming) | 5'-Phosphoribosyl-4-carboxy-5-aminoimidazole + ATP + L-Aspartate → SAICAR + ADP + Phosphate + H+ | cytosol | 6.3.2.6 | WP_086214578.1 | -
AMP:diphosphate phospho-D-ribosyltransferase | PRPP + Adenine → PPi + AMP + H+ | cytosol | 2.4.2.7, 2.4.2.8 | WP_086212536.1 | -
5-phosphoribosylamine:diphosphate phospho-alpha-D-ribosyltransferase (glutamate-amidating) | H2O + L-Glutamine + PRPP → 5-Phosphoribosylamine + PPi + L-Glutamate + H+ | cytosol | 2.4.2.14 | WP_086212075.1 | -
5-Phospho-D-ribosylamine:glycine ligase (ADP-forming) | ATP + Glycine + 5-Phosphoribosylamine → ADP + Phosphate + H+ + GAR | cytosol | 6.3.4.13 | WP_086211955.1 | -
GMP:diphosphate 5-phospho-alpha-D-ribosyltransferase | Guanine + PRPP → PPi + H+ + GMP | cytosol | 2.4.2.22, 2.4.2.7, 2.4.2.8 | WP_086214461.1 | -
XMP:pyrophosphate phosphoribosyltransferase | PRPP + XAN → PPi + H+ + XMP | cytosol | 2.4.2.22, 2.4.2.8 | WP_086213023.1 | -
ADPribose ribophosphohydrolase | ADPribose + H2O → AMP + 2 H+ + ribose-5-phosphate | cytosol | 3.6.1.-, 3.6.1.13, 3.6.1.21 | WP_086213211.1 | -
2'-Deoxyadenosine 5'-diphosphate:oxidized-thioredoxin 2'-oxidoreductase | ADP + trdrd → H2O + dADP + trdox | cytosol | 1.17.4.1 | WP_086212667.1 or WP_086212668.1 | -
ATP:dAMP phosphotransferase | dAMP + ATP + H+ ⇌ ADP + dADP | cytosol | 2.7.4.11, 2.7.4.3 | WP_086212470.1 | -
ATP:dADP phosphotransferase | ATP + dADP ⇌ ADP + dATP | cytosol | 2.7.4.6 | WP_086179247.1 | -
ATP:sulfate adenylyltransferase | ATP + Sulfate → PPi + APS | cytosol | 2.7.7.4 | WP_086212498.1 or WP_086212497.1 | -
ATP:GTP 3'-diphosphotransferase | ATP + GTP → Guanosine 5'-triphosphate,3'-diphosphate + AMP + 2 H+ | cytosol | 2.7.6.5 | WP_086213312.1 or WP_086213136.1 | -
GTP phosphohydrolase (vesicle-releasing) | H2O + GTP → Phosphate + GDP + H+ | cytosol | 3.6.1.15, 3.6.1.5, 3.6.5.1 | WP_086212857.1 | -
2'-Deoxyadenosine 5'-monophosphate phosphohydrolase | H2O + dAMP → Phosphate + Deoxyadenosine | cytosol | 3.1.3.5 | WP_086211415.1 or WP_086212285.1 or WP_086212801.1 | -
Deoxyadenosine aminohydrolase | H2O + H+ + Deoxyadenosine → Deoxyinosine + NH3 | cytosol | 3.5.4.4 | WP_086211213.1 | -
GTP diphosphohydrolase (diphosphate-forming) | H2O + GTP → PPi + 2 H+ + GMP | cytosol | 3.6.1.19, 3.6.1.8 | WP_086212827.1 | -
2'-Deoxyguanosine 5'-diphosphate:oxidized-thioredoxin 2'-oxidoreductase | GDP + trdrd → H2O + dGDP + trdox | cytosol | 1.17.4.1 | WP_086212667.1 or WP_086212802.1 or WP_086212668.1 | -
ATP:(d)GMP phosphotransferase | ATP + H+ + dGMP ⇌ dGDP + ADP | cytosol | 2.7.4.12, 2.7.4.8 | WP_086213135.1 | -
ATP:dGDP phosphotransferase | ATP + dGDP ⇌ dGTP + ADP | cytosol | 2.7.4.6 | WP_086179247.1 | -
2'-Deoxyguanosine 5'-triphosphate diphosphohydrolase | H2O + dGTP → PPi + 2 H+ + dGMP | cytosol | 3.6.1.-, 3.6.1.19 | WP_086212827.1 | -
2'-Deoxyguanosine 5'-monophosphate phosphohydrolase | dGMP + H2O → Deoxyguanosine + Phosphate | cytosol | 3.1.3.5 | WP_086211415.1 or WP_086212285.1 or WP_086212801.1 | -
ATP diphosphohydrolase (diphosphate-forming) | H2O + ATP → PPi + AMP + 2 H+ | cytosol | 3.6.1.8 | WP_086211684.1 or WP_086212827.1 | -
5-Hydroxyisourate amidohydrolase | 5-Hydroxyisourate + H2O → 5-Hydroxy-2-oxo-4-ureido-2,5-dihydro-1H-imidazole-5-carboxylate + H+ | cytosol | 3.5.2.17 | WP_086211764.1 or WP_086213459.1 | -
5-hydroxy-2-oxo-4-ureido-2,5-dihydro-1H-imidazole-5-carboxylate carboxy-lyase [(S)-allantoin-forming] | H+ + 5-Hydroxy-2-oxo-4-ureido-2,5-dihydro-1H-imidazole-5-carboxylate → (S)-(+)-allantoin + CO2 | cytosol | 4.1.1.97 | WP_086211765.1 | -
rxn04457 | 5-Hydroxy-2-oxo-4-ureido-2,5-dihydro-1H-imidazole-5-carboxylate → (R)-Allantoin + CO2 | cytosol | - | - | -
Guanine aminohydrolase | H2O + H+ + Guanine → NH3 + XAN | cytosol | 3.5.4.3 | WP_086211758.1 or WP_086214462.1 | -
ATP:dIDP phosphotransferase | dIDP + ATP ⇌ ADP + dITP | cytosol | 2.7.4.6 | WP_086179247.1 | -
2'-Deoxyinosine-5'-triphosphate pyrophosphohydrolase | dITP + H2O → dIMP + PPi + 2 H+ | cytosol | 3.6.1.-, 3.6.1.19 | WP_086212889.1 | -